De Novo Triacylglycerol Biosynthesis TG(18:1(11Z)/20:2(11Z,14Z)/20:5(5Z,8Z,11Z,14Z,17Z)) (SMP0066258, PW067268)

Organism: Mus musculus
Category: Metabolic

Description
A triglyceride (TG, triacylglycerol, TAG, or triacylglyceride) is an ester derived from glycerol and three fatty acids. Triglycerides are the main constituents of body fat in humans and other animals, as well as vegetable fat. They are also present in the blood to enable the bidirectional transference of adipose fat and blood glucose from the liver, and are a major component of human skin oils (Wikipedia). De novo biosynthesis of triglycerides is also known as the phosphatidic acid pathway, and it is mainly associated with the liver and adipose tissue. All membrane-localized enzymes are coloured dark green in the image. First, dihydroxyacetone phosphate (or glycerone phosphate) from glycolysis is used by the cytosolic enzyme glycerol-3-phosphate dehydrogenase [NAD(+)] to synthesize sn-glycerol 3-phosphate. Second, the mitochondrial outer membrane enzyme glycerol-3-phosphate acyltransferase esterifies an acyl-group to the sn-1 position of sn-glycerol 3-phosphate to form 1-acyl-sn-glycerol 3-phosphate (lysophosphatidic acid or LPA). The next three steps are localized to the endoplasmic reticulum membrane. The enzyme 1-acyl-sn-glycerol-3-phosphate acyltransferase converts LPA into phosphatidic acid (1,2-diacyl-sn-glycerol 3-phosphate) by esterifying an acyl-group to the sn-2 position of the glycerol backbone. Next, magnesium-dependent phosphatidate phosphatase catalyzes the conversion of phosphatidic acid into diacylglycerol. Last, the enzyme diacylglycerol O-acyltransferase synthesizes triacylglycerol from diacylglycerol and a fatty acyl-CoA.

Proteins
Diacylglycerol O-acyltransferase 1 (Dgat1, Q9Z2A7); Glycerol-3-phosphate acyltransferase 1, mitochondrial (Gpam, Q61586); Phosphatidate phosphatase LPIN1 (Lpin1, Q91ZP3); 1-acyl-sn-glycerol-3-phosphate acyltransferase beta (Agpat2, Q8K3K7); Glycerol-3-phosphate dehydrogenase [NAD(+)], cytoplasmic (Gpd1, P13707)

Metabolites
Coenzyme A; DG(18:1(11Z)/20:2(11Z,14Z)/0:0); Dihydroxyacetone phosphate; Eicosadienoyl-CoA; Eicosapentaenoyl-CoA; Glycerol 3-phosphate; Hydrogen Ion; LPA(18:1(11Z)/0:0); NAD; NADH; PA(18:1(11Z)/20:2(11Z,14Z)); Phosphate; TG(18:1(11Z)/20:2(11Z,14Z)/20:5(5Z,8Z,11Z,14Z,17Z)); Water; cis-Vaccenoyl-CoA

Reactions
1. NADH + Dihydroxyacetone phosphate + Hydrogen Ion => NAD + Glycerol 3-phosphate; enzyme: Glycerol-3-phosphate dehydrogenase [NAD(+)], cytoplasmic (Gpd1)
2. Glycerol 3-phosphate + cis-Vaccenoyl-CoA => Coenzyme A + LPA(18:1(11Z)/0:0); enzyme: Glycerol-3-phosphate acyltransferase 1, mitochondrial (Gpam)
3. Transport: LPA(18:1(11Z)/0:0) [Mitochondrial Outer Membrane] => LPA(18:1(11Z)/0:0) [Endoplasmic Reticulum Membrane]
4. Eicosadienoyl-CoA + LPA(18:1(11Z)/0:0) => Coenzyme A + PA(18:1(11Z)/20:2(11Z,14Z)); enzyme: 1-acyl-sn-glycerol-3-phosphate acyltransferase beta (Agpat2)
5. Water + PA(18:1(11Z)/20:2(11Z,14Z)) => DG(18:1(11Z)/20:2(11Z,14Z)/0:0) + Phosphate; enzyme: Phosphatidate phosphatase LPIN1 (Lpin1)
6. DG(18:1(11Z)/20:2(11Z,14Z)/0:0) + Eicosapentaenoyl-CoA => Coenzyme A + TG(18:1(11Z)/20:2(11Z,14Z)/20:5(5Z,8Z,11Z,14Z,17Z)); enzyme: Diacylglycerol O-acyltransferase 1 (Dgat1)

Linked pathways
Glycolysis via Dihydroxyacetone phosphate